Nitrogen metabolism - Enterococcus faecalis 62
KEGG pathway efl00910
Organism: Enterococcus faecalis 62 (Prokaryotes > Bacteria > Bacilli > Enterococcus)
Genes are placed on KEGG's reference pathway by orthology. The organism may not use every step.
Class: Metabolism > Energy metabolism

## Reactions
* Carbamoyl phosphate => Carbamate. ATP + Carbamate <=> ADP + Carbamoyl phosphate (R01395, EC 2.7.2.2). Catalysed by carbamate kinase: arcC (EF62_0491), arcC_2 (EF62_0719), agcC (EF62_1121), arcC_3 (EF62_2745).
* Ammonia => L-Glutamine. ATP + L-Glutamate + Ammonia <=> ADP + Orthophosphate + L-Glutamine (R00253, EC 6.3.1.2). Catalysed by glutamine synthetase: glnA (EF62_2460).
* L-Glutamate <=> Ammonia. L-Glutamate + NADP+ + H2O <=> 2-Oxoglutarate + Ammonia + NADPH + H+ (R00248, EC 1.4.1.13, 1.4.1.4). Catalysed by glutamate dehydrogenase (NADP+): EF62_1866; glutamate synthase (NADPH) small chain: gltA (EF62_2731).
* L-Glutamine => L-Glutamate. 2 L-Glutamate + NADP+ <=> L-Glutamine + 2-Oxoglutarate + NADPH + H+ (R00114, EC 1.4.1.13). Catalysed by glutamate synthase (NADPH) small chain: gltA.
* CO2 => HCO3-. HCO3- + H+ <=> CO2 + H2O (R10092, EC 4.2.1.1). Catalysed by carbonic anhydrase: EF62_2087.
